One subsystem of HOP92 (SysBioChalmers/EnzymeConstrained_humanModels), a genome-scale metabolic model of Homo sapiens: 31 reactions and 32 genes.

1. HMR_3877, EC 3.3.1.1
   H2O + SAH → adenosine + homocysteine  (cytosol)
   Genes: AHCY or AHCYL2 or AHCYL1
   Evidence: PMID 8093102

2. HMR_3879, EC 4.2.1.22
   homocysteine + serine → H2O + L-cystathionine  (cytosol)
   Genes: CBS
   Evidence: PMID 681363

3. HMR_3881, EC 4.4.1.1
   H2O + L-cystathionine → 2-oxobutyrate + cysteine + H+ + NH3  (cytosol)
   Genes: CTH
   Evidence: PMID 10212249, 629532

4. HMR_3912, EC 2.6.1.1, 2.6.1.3
   AKG + cysteine ⇌ glutamate + mercaptopyruvate  (cytosol)
   Genes: GOT1 or GOT2
   Evidence: PMID 7426616, 7719646

5. HMR_8066, EC 2.6.1.1, 2.6.1.3
   3-sulfopyruvate + glutamate ⇌ AKG + L-cysteate  (cytosol)
   Genes: GOT1 or GOT2

6. HMR_3928, EC 2.8.1.2
   H+ + mercaptopyruvate + sulfite → H2S2O3 + pyruvate  (cytosol)
   Genes: MPST or TST
   Evidence: PMID 1953758, 851908

7. L-Cysteine L-Homocysteine-Lyase (Deaminating), EC 4.4.1.1
   cysteine + H2O ⇌ H+ + H2S + NH4+ + pyruvate  (cytosol)
   Genes: CTH
   Evidence: PMID 10212249, 629532

8. HMR_4323, EC 4.2.1.22
   H+ + H2S + serine → cysteine + H2O  (cytosol)
   Genes: CBS
   Evidence: PMID 681363

9. HMR_3995, EC 1.8.1.9
   cystine + H+ + NADPH ⇌ 2 cysteine + NADP+  (cytosol)
   Genes: ATG9B or TXNRD2 or TXNRD3 or TXNRD1
   Evidence: PMID 18042542

10. HMR_4302, EC 4.4.1.1, 4.4.1.8
   cysteine + H2O → 2 H+ + H2S + NH3 + pyruvate  (cytosol)
   Genes: CTH
   Evidence: PMID 10212249, 629532

11. 3-Mercaptopyruvate:Cyanide Sulfurtransferase, EC 2.8.1.2
   mercaptopyruvate + sulfite → pyruvate + thiosulfate  (cytosol)
   Genes: MPST or TST

12. HMR_6518, EC 2.8.1.2
   hydrogen-cyanide + mercaptopyruvate → H+ + pyruvate + thiocyanate  (cytosol)
   Genes: MPST or TST

13. HMR_6519, EC 1.1.1.27
   3-mercaptolactate + NAD+ ⇌ H+ + mercaptopyruvate + NADH  (cytosol)
   Genes: LDHB or UEVLD

14. HMR_3917, EC 2.1.1.13
   5-methyl-THF + homocysteine → H+ + methionine + THF  (cytosol)
   Genes: MTR
   Evidence: PMID 7961628, 9013615

15. HMR_3875, EC 2.5.1.6
   ATP + H2O + methionine → Pi + PPi + SAM  (cytosol)
   Genes: MAT2B or MAT2A
   Evidence: PMID 7213623

16. HMR_3919, EC 3.5.1.14
   H2O + N-acetylmethionine ⇌ acetate + methionine  (cytosol)
   Genes: ABHD14A-ACY1 or ACY1
   Evidence: PMID 9518469

17. HMR_5390, EC 1.4.3.2
   H2O + methionine + O2 → 4-methylthio-2-oxobutanoic acid + H+ + H2O2 + NH3  (cytosol)
   Genes: IL4I1

18. HMR_3920, EC 3.1.1.2
   H2O + homocysteine-thiolactone ⇌ H+ + homocysteine  (cytosol)
   Genes: PON3 or PON2
   Evidence: PMID 12234471, 11226414

19. HMR_5381
   PAPS + thioredoxin → 2 H+ + oxidized thioredoxin + PAP + sulfite  (cytosol)
   Genes: SULT1A3

20. HMR_5385, EC 5.3.1.23
   methylthioribose-1p → S-methyl-5-thio-D-ribulose-1-phosphate  (cytosol)
   Genes: MRI1

21. HMR_5386, EC 4.2.1.109
   S-methyl-5-thio-D-ribulose-1-phosphate → 2,3-diketo-5-methylthiopentyl-1-phosphate + H2O  (cytosol)
   Genes: APIP

22. 5- (Methylthio)-2, 3-Dioxopentyl-Phosphate Phosphohydrolase (Isomerizing), EC 3.1.3.77
   2,3-diketo-5-methylthiopentyl-1-phosphate + H2O → 1,2-dihydroxy-5-(methylthio)pent-1-en-3-one + Pi  (cytosol)
   Genes: ENOPH1

23. 1, 2-Dihydroxy-5- (Methylthio)Pent-1-En-3-One:Oxygen Oxidoreductase (Formate-Forming), EC 1.13.11.54
   1,2-dihydroxy-5-(methylthio)pent-1-en-3-one + O2 → 4-methylthio-2-oxobutanoic acid + formate + 2 H+  (cytosol)
   Genes: ADI1

24. HMR_5418, EC 2.3.1.1
   CoA + H+ + N-acetylmethionine ⇌ acetyl-CoA + methionine  (mitochondria)
   Genes: NAGS
   Evidence: PMID 12594532, 12459178

25. HMR_5419, EC 2.3.1.1
   CoA + H+ + N-acetyl-L-cysteine ⇌ acetyl-CoA + cysteine  (mitochondria)
   Genes: NAGS
   Evidence: PMID 8898873, 7126172

26. HMR_6520, EC 2.8.1.1
   hydrogen-cyanide + thiosulfate ⇌ H+ + sulfite + thiocyanate  (mitochondria)
   Genes: MPST or TST
   Evidence: PMID 1953758, 9070219

27. HMR_4189, EC 1.8.3.1
   H2O + O2 + sulfite → H2O2 + sulfate  (mitochondria)
   Genes: SUOX
   Evidence: PMID 12763039, 16475804, 17459792

28. HMR_8062
   dehydroalanine + NADPH + PAPS → L-cysteate + NADP+ + PAP  (cytosol)
   Genes: SULT1A3

29. HMR_8068, EC 1.1.1.37
   (S)-3-sulfolactate + NAD+ ⇌ 3-sulfopyruvate + H+ + NADH  (cytosol)
   Genes: MDH1

30. HMR_8069, EC 1.1.1.37
   (S)-3-sulfolactate + NAD+ ⇌ 3-sulfopyruvate + H+ + NADH  (mitochondria)
   Genes: MDH2

31. HMR_8067, EC 2.6.1.1, 2.6.1.3
   3-sulfopyruvate + glutamate ⇌ AKG + L-cysteate  (mitochondria)
   Genes: GOT2

Genes: MAT2B, MAT2A, AHCY, AHCYL2, AHCYL1, CBS, CTH, GOT1, GOT2, MTR, ABHD14A-ACY1, ACY1, PON3, PON2, MPST, TST, ATG9B, TXNRD2, TXNRD3, TXNRD1, SUOX, SULT1A3, MRI1, APIP, ENOPH1, ADI1, IL4I1, NAGS, LDHB, UEVLD, MDH1, MDH2

Subsystem: Cysteine and methionine metabolism